Pyrimidine catabolism in Enterococcus faecalis TX2141
Subsystem of AGORA2 Enterococcus faecalis TX2141, a genome-scale metabolic model of Enterococcus faecalis TX2141, version 2.01. It holds 20 reactions and 23 genes.

1. ATP:2-deoxy-5-hydroxymethylcytidine-5-diphosphate phosphotransferase
   2-Deoxy-5-hydroxymethylcytidine-5-diphosphate + ATP <-> 2-Deoxy-5-hydroxymethylcytidine-5-triphosphate + ADP  (cytosol)
   Genes: WP_002381321.1

2. Cytosine Deaminase, EC 3.5.4.1
   cytosine + H2O + H+ -> Ammonium + uracil  (cytosol)
   Genes: HMPREF9495_RS06920 or HMPREF9495_RS14050 or HMPREF9495_RS14105 or HMPREF9495_RS06915

3. Pyrimidine-Nucleoside Phosphorylase (Uracil), EC 2.4.2.2, 2.4.2.3
   phosphate + Uridine <-> alpha-D-Ribose 1-phosphate + uracil  (cytosol)
   Genes: HMPREF9495_RS17875 or WP_002356165.1

4. pyrimidine nucleoside phosphorylase cytosine, EC 2.4.2.2
   cytosine + alpha-D-Ribose 1-phosphate <-> Cytidine + phosphate  (cytosol)
   Genes: WP_002356165.1 or HMPREF9495_RS17875

5. Cytidine Deaminase, EC 3.5.4.5
   Cytidine + H2O + H+ -> Ammonium + Uridine  (cytosol)
   Genes: (HMPREF9495_RS17865 or WP_002364839.1 or WP_002356167.1) or HMPREF9495_RS12405

6. dCMP deaminase irreversible
   dCMP + H2O + H+ -> dUMP + Ammonium  (cytosol)
   Genes: HMPREF9495_RS10200

7. 5-Nucleotidase (dUMP), EC 3.1.3.5, 3.1.3.89
   dUMP + H2O -> Deoxyuridine + phosphate  (cytosol)
   Genes: HMPREF9495_RS18180 or WP_002411004.1

8. dCTP aminohydrolase (dUMP-forming)
   dCTP + 2 H2O -> dUMP + Ammonium + Diphosphate  (cytosol)
   Genes: HMPREF9495_RS17865 or WP_002364839.1 or WP_002356167.1

9. NAD dependent dihydoorotic acid dehydrogenase
   (S)-dihydroorotate + NAD+ -> H+ + NADH + Orotate  (cytosol)
   Genes: 749492.3.1137_11.peg or 749492.3.1138_10.peg

10. Dihydropyrimidinase (5, 6-Dihydrouracil), EC 3.5.2.2
   5,6-dihydrouracil + H2O -> N-carbamoyl-beta-alaninate + H+  (cytosol)
   Genes: HMPREF9495_RS15645 or WP_002382662.1

11. DUTP Diphosphatase, EC 3.6.1.-, 3.6.1.23, 3.6.1.9
   dUTP + H2O -> dUMP + H+ + Diphosphate  (cytosol)
   Genes: HMPREF9495_RS16000 or (WP_002356708.1 or HMPREF9495_RS10245)

12. 5-Methylcytosine aminohydrolase, EC 3.5.4.1
   5-Methylcytosine + H2O + H+ -> Ammonium + Thymine  (cytosol)
   Genes: HMPREF9495_RS06915 or HMPREF9495_RS14105 or HMPREF9495_RS06920 or HMPREF9495_RS14050

13. 5, 6-Dihydrothymine:NAD+ Oxidoreductase, EC 1.3.1.1
   H+ + NADH + Thymine -> 5,6-dihydrothymine + NAD+  (cytosol)
   Genes: HMPREF9495_RS11795 or WP_002389318.1

14. Dihydropyrimidinase (Dihydrothymine), EC 3.5.2.2
   5,6-dihydrothymine + H2O -> 3-Ureidoisobutyrate + H+  (cytosol)
   Genes: HMPREF9495_RS15645 or WP_002382662.1

15. 5-Nucleotidase (UMP), EC 3.1.3.5
   H2O + UMP -> phosphate + Uridine  (cytosol)
   Genes: HMPREF9495_RS18180 or WP_002411004.1

16. 5-Nucleotidase (dCMP), EC 3.1.3.5, 3.1.3.89
   dCMP + H2O -> Deoxycytidine + phosphate  (cytosol)
   Genes: WP_002411004.1 or HMPREF9495_RS18180

17. Deoxycytidine Deaminase, EC 3.5.4.5
   Deoxycytidine + H2O + H+ -> Deoxyuridine + Ammonium  (cytosol)
   Genes: (WP_002356167.1 or WP_002364839.1 or HMPREF9495_RS17865) or HMPREF9495_RS12405

18. 5-Nucleotidase (CMP), EC 3.1.3.5, 3.1.3.91
   CMP + H2O -> Cytidine + phosphate  (cytosol)
   Genes: WP_002411004.1 or HMPREF9495_RS18180

19. 5-Nucleotidase (dTMP), EC 3.1.3.35, 3.1.3.5, 3.1.3.89
   dTMP + H2O -> phosphate + Thymidine  (cytosol)
   Genes: WP_002411004.1 or HMPREF9495_RS18180

20. 5, 6-Dihydrouracil:NAD+ Oxidoreductase, EC 1.3.1.1
   5,6-dihydrouracil + NAD+ -> H+ + NADH + uracil  (cytosol)
   Genes: HMPREF9495_RS11795 or WP_002389318.1